One subsystem of Path2Models BMID000000142225, a genome-scale metabolic model of Listeria monocytogenes serotype 4b str. LL195: 3 reactions and 2 genes.
The model assigns no subsystems; reactions are grouped by the KEGG pathway of their KEGG reaction, so a group may be only a fragment of its pathway. Arrows are two-way because the pipeline did not curate directions.

1. butanoyl-CoA:acetyl-CoA C-butanoyltransferase, EC 2.3.1.155, 2.3.1.16, 2.3.1.9
   CoA + 3-oxohexanoyl-CoA ⇌ acetyl-CoA(4-) + butanoyl-CoA  (intracellular)
   Genes: BN389_14400
   KEGG R01177

2. Acetyl-CoA:acetyl-CoA C-acetyltransferase, EC 2.3.1.16, 2.3.1.9
   CoA + acetoacetyl-CoA(4-) ⇌ 2 acetyl-CoA(4-)  (intracellular)
   Genes: BN389_14400
   KEGG R00238

3. primary_alcohol:NAD+ oxidoreductase, EC 1.1.1.1, 1.1.1.71
   H(+) + NADH(2-) + aldehyde ⇌ NAD(+) + a primary alcohol  (intracellular)
   Genes: BN389_16580
   KEGG R00623, R07326

Subsystem: Fatty acid degradation